Path2Models BMID000000142668: beta-Alanine metabolism
Organism: Campylobacter jejuni subsp. jejuni (strain S3)
2 reactions and 2 genes.
The model assigns no subsystems; reactions are grouped by the KEGG pathway of their KEGG reaction, so a group may be only a fragment of its pathway. Arrows are two-way because the pipeline did not curate directions.

1. (R)-Pantoate:beta-alanine ligase (AMP-forming) (MNXR4088_i), EC 6.3.2.1
   H(+) + diphosphate(3-) + AMP + (R)-pantothenate <-> beta-alanine zwitterion + ATP + (R)-pantoate  (intracellular)
   Genes: CJS3_0283

2. L-aspartate 1-carboxy-lyase (beta-alanine-forming) (MNXR855_i), EC 4.1.1.11, 4.1.1.15
   H(+) + L-aspartate(1-) <-> CO(2) + beta-alanine zwitterion  (intracellular)
   Genes: CJS3_0282

Genes: CJS3_0283, CJS3_0282